bin_038 (David-Lee86/min-com-choc): reactive oxygen species degradation
Organism: an organism or community that the file does not name
4 reactions and 4 genes.

1. glutathione peroxidase
   2 glutathione + hydrogen peroxide → glutathione disulfide + 2 H2O  (cytosol)
   Genes: (bin_038_contig6_245444_245878_-) or (bin_038_contig6_245065_245334_-)

2. superoxide dismutase
   2 superoxide + 2 H+ → hydrogen peroxide + dioxygen  (cytosol)
   Genes: bin_038_contig6_2115518_2115952_+

3. Fenton reaction
   hydrogen peroxide + Fe2+ → hydroxyl radical + OH- + Fe3+  (cytosol)

4. hydrogen-peroxide:hydrogen-peroxide oxidoreductase
   2 hydrogen peroxide → 2 H2O + dioxygen  (cytosol)
   Genes: bin_038_contig2_286158_287201_+